One subsystem of AGORA2 Lactobacillus iners SPIN 1401G, a genome-scale metabolic model of Lactobacillus iners SPIN 1401G, version 2.01: 18 reactions and 2 genes.
Reactions are grouped by the subsystem they have in other AGORA2 strains.

reaction | equation | compartment | EC | gene rule | PMID
Hydrolysis of L-alanyl-L-aspartate | L-alanyl-L-aspartate + Water <-> L-alanine + L-aspartate | cytoplasm | 3.4.11.23 | HMPREF9210_RS02190 or HMPREF9210_RS01150 | -
Hydrolysis of L-alanyl-L-glutamine | L-alanyl-L-glutamine + Water <-> L-alanine + L-glutamine | cytoplasm | 3.4.11.23 | HMPREF9210_RS02190 or HMPREF9210_RS01150 | -
Hydrolysis of L-alanyl-L-glutamate | L-alanyl-L-glutamate + Water <-> L-alanine + L-glutamate | cytoplasm | 3.4.11.23 | HMPREF9210_RS02190 or HMPREF9210_RS01150 | -
Hydrolysis of L-alanylglycine | L-alanylglycine + Water <-> L-alanine + Glycine | cytoplasm | 3.4.11.23 | HMPREF9210_RS02190 or HMPREF9210_RS01150 | -
Hydrolysis of L-alanyl-L-histidine | L-alanyl-L-histidine + Water <-> L-alanine + L-histidine | cytoplasm | 3.4.11.23 | HMPREF9210_RS02190 or HMPREF9210_RS01150 | -
Hydrolysis of L-alanyl-L-leucine | L-alanyl-L-leucine + Water <-> L-alanine + L-leucine | cytoplasm | 3.4.11.23 | HMPREF9210_RS02190 or HMPREF9210_RS01150 | -
Hydrolysis of L-alanyl-L-threonine | L-alanyl-L-threonine + Water <-> L-alanine + L-threonine | cytoplasm | 3.4.11.23 | HMPREF9210_RS02190 or HMPREF9210_RS01150 | -
Hydrolysis of L-methionyl-L-alanine | Water + L-methionyl-L-alanine <-> L-alanine + L-methionine | cytoplasm | 3.4.11.23 | HMPREF9210_RS02190 or HMPREF9210_RS01150 | -
Hydrolysis of Glycyl-L-methionine | Glycyl-L-methionine + Water <-> Glycine + L-methionine | cytoplasm | 3.4.11.23 | HMPREF9210_RS02190 or HMPREF9210_RS01150 | -
Hydrolysis of Glycyl-L-asparagine | Glycyl-L-asparagine + Water <-> L-asparagine + Glycine | cytoplasm | 3.4.11.23 | HMPREF9210_RS02190 or HMPREF9210_RS01150 | -
Hydrolysis of Glycyl-L-aspartate | Glycyl-L-aspartate + Water <-> L-aspartate + Glycine | cytoplasm | 3.4.11.23 | HMPREF9210_RS02190 or HMPREF9210_RS01150 | -
Hydrolysis of Glycyl-L-glutamine | Glycyl-L-glutamine + Water <-> L-glutamine + Glycine | cytoplasm | 3.4.11.23 | HMPREF9210_RS02190 or HMPREF9210_RS01150 | -
Hydrolysis of Glycyl-L-glutamate | Glycyl-L-glutamate + Water <-> L-glutamate + Glycine | cytoplasm | 3.4.11.23 | HMPREF9210_RS02190 or HMPREF9210_RS01150 | -
Hydrolysis of Glycylleucine | Glycylleucine + Water <-> Glycine + L-leucine | cytoplasm | 3.4.11.2 | HMPREF9210_RS02190 or HMPREF9210_RS01150 | -
Hydrolysis of Glycylphenylalanine | Glycylphenylalanine + Water <-> Glycine + L-phenylalanine | cytoplasm | 3.4.11.2 | HMPREF9210_RS02190 or HMPREF9210_RS01150 | -
Hydrolysis of Prolylglycine | Glycylproline + Water <-> Glycine + L-proline | cytoplasm | 3.4.13.18 | HMPREF9210_RS02190 or HMPREF9210_RS01150 | -
Hydrolysis of Glycyl-L-tyrosine | Glycyl-L-tyrosine + Water <-> Glycine + L-tyrosine | cytoplasm | 3.4.11.23 | HMPREF9210_RS02190 or HMPREF9210_RS01150 | -
Gly-Cys aminopeptidase | Gly-Cys + Water -> L-cysteine + Glycine | cytoplasm | - | HMPREF9210_RS02190 or HMPREF9210_RS01150 | -

Subsystem: Peptide metabolism